Listeria_monocytogenes_J0161_SEED_model (yw595/SEED): Propanediol utilization
Organism: Listeria monocytogenes J0161
4 reactions and 5 genes.

1. Glycerol hydro-lyase, EC 4.2.1.30
   Glycerol → H2O + Lactaldehyde  (cytosol)
   Genes: (peg.2416) or (peg.2417) or (peg.2418)

2. Propane-1,2-diol:NAD+ 1-oxidoreductase, EC 1.1.1.21
   NADP + 1,2-Propanediol ⇌ NADPH + H+ + Lactaldehyde  (cytosol)
   Genes: peg.2404

3. acetyl-CoA:phosphate acetyltransferase, EC 2.3.1.8
   Phosphate + H+ + Propionyl-CoA ⇌ CoA + Propionyl phosphate  (cytosol)
   Genes: peg.323

4. Propane-1,2-diol hydro-lyase, EC 4.2.1.28
   1,2-Propanediol → H2O + Propanal  (cytosol)
   Genes: (peg.2416) or (peg.2417) or (peg.2418)

Genes: peg.2416, peg.2417, peg.2418, peg.323, peg.2404